Path2Models BMID000000141836: Polyketide sugar unit biosynthesis
Organism: Bacillus subtilis (strain 168)
4 reactions and 4 genes.
The model assigns no subsystems; reactions are grouped by the KEGG pathway of their KEGG reaction, so a group may be only a fragment of its pathway. Arrows are two-way because the pipeline did not curate directions.

reaction | equation | compartment | EC | gene rule | PMID
dTDP-6-deoxy-L-talose:NADP+ 4-oxidoreductase | H(+) + dTDP-4-dehydro-6-deoxy-L-mannose(2-) + NADPH <-> NADP(+) + dTDP-6-deoxy-beta-L-mannose | intracellular | 1.1.1.133, 1.1.1.134 | spsK [BSU37820] | -
dTDP-4-dehydro-6-deoxy-D-glucose 3,5-epimerase | dTDP-4-dehydro-6-deoxy-L-mannose(2-) <-> dTDP-4-dehydro-6-deoxy-alpha-D-glucose | intracellular | 5.1.3.13 | spsL [BSU37810] | -
dTDPglucose 4,6-hydro-lyase | H2O + dTDP-4-dehydro-6-deoxy-alpha-D-glucose <-> dTDP-alpha-D-glucose | intracellular | 4.2.1.46 | spsJ [BSU37830] | -
dTTP:alpha-D-glucose-1-phosphate thymidylyltransferase | H(+) + diphosphate(3-) + dTDP-alpha-D-glucose <-> H(+) + dTTP(3-) + alpha-D-glucose 1-phosphate(2-) | intracellular | 2.7.7.24, 2.7.7.33 | spsI [BSU37840] | -